One subsystem of AGORA2 Salmonella enterica subsp enterica serovar Agona str 63 H 87, a genome-scale metabolic model of Salmonella enterica subsp enterica serovar Agona str 63 H 87, version 2.01: 17 reactions and 28 genes.

- ADP + beta-L-Aldose 1-phosphate ⇌ ADP-aldose + phosphate in the cytosol. ADP:alpha-D-aldose-1-phosphate adenylyltransferase, encoded by WP_001092269.1.
- Amide + H2O ⇌ R total + Ammonium in the cytosol. Amide hydrolase, encoded by WP_000789870.1 or SA63_RS19905.
- 2,3-bisphosphonato-D-glycerate(5-) + ATP + H+ ⇌ ADP + Cyclic 2,3-bisphospho-D-glycerate + phosphate in the cytosol. cyclic 2,3-diphosphoglycerate synthase, encoded by SA63_RS03045 or WP_001219244.1.
- L-arginine + Glyceraldehyde 3-phosphate ⇌ H+ + L-N2-(2-Carboxyethyl)arginine + phosphate in the cytosol. D-Glyceraldehyde 3-phosphate phosphatase, encoded by SA63_RS01370 or WP_000357288.1.
- CO2 + H2O ⇌ H+ + Bicarbonate in the cytosol. Carboxylic Acid Dissociation (EC 4.2.1.1), encoded by SA63_RS11420 or WP_000651591.1. MetaNetX MNXR2856.
- Peptidylproline-(Omega=0) ⇌ Peptidylproline-(Omega=180) in the cytosol. Peptidylproline Cis-Trans-Isomerase (EC 5.2.1.8), encoded by WP_000861341.1 or WP_000969432.1. Rhea 16240; KEGG R04273.
- N-Substituted-Aminoacyl-tRNA + H2O → N-Substituted-Amino-Acid + tRNA in the cytosol. Aminoacyl-tRNA Aminoacylhydrolase (EC 3.1.1.29), encoded by SA63_RS17135. Rhea 54451; KEGG R04238.
- Peptide-2-[3-Carboxy-3-(Methylammonio)Propyl]-L-Histidine + S-Adenosyl-L-homocysteine + H+ ⇌ Peptide-2-(3-Carboxy-3-Aminopropyl)-L-Histidine + S-Adenosyl-L-methionine in the cytosol. S-Adenosyl-L-Methionine:2- (3-Carboxy-3-Aminopropyl)-L-Histidine Methyltransferase (EC 2.1.1.98), encoded by WP_000068738.1. Rhea 36422; KEGG R04481.
- 2-Oxocarboxylate + H+ ⇌ Aldehyde + CO2 in the cytosol. 2-Oxo-acid carboxy-lyase, encoded by SA63_RS01850.
- Primary alcohol + NAD+ ⇌ Aldehyde + H+ + NADH in the cytosol. primary_alcohol:NAD+ oxidoreductase, encoded by SA63_RS07475 or SA63_RS19590 or WP_000152567.1 or WP_000864936.1 or SA63_RS06530.
- 2-Hydroxymethylnaphthalene + NAD+ ⇌ 2-Naphthaldehyde + H+ + NADH in the cytosol. alcohol:NAD+ oxidoreductase, encoded by SA63_RS06530 or SA63_RS07475 or SA63_RS19590 or WP_000152567.1 or WP_000864936.1.
- 1-Hydroxymethylnaphthalene + NAD+ ⇌ 1-Naphthaldehyde + H+ + NADH in the cytosol. alcohol:NAD+ oxidoreductase, encoded by WP_000864936.1 or SA63_RS19590 or WP_000152567.1 or SA63_RS07475 or SA63_RS06530.
- H2O + Phosphate monoester ⇌ H+ + alcohol + phosphate in the cytosol. Orthophosphoric-monoester phosphohydrolase (alkaline optimum), encoded by WP_000985574.1 or WP_000217910.1.
- NAD+ + Peptide diphthamide ⇌ H+ + Nicotinamide + Peptide N-(ADP-D-ribosyl)diphthamide in the cytosol. NAD+:peptide-diphthamide N-(ADP-D-ribosyl)transferase, encoded by WP_000477840.1 or SA63_RS08855.
- [Acetyl-CoA carboxylase] phosphate + H2O ⇌ [Acetyl-CoA carboxylase] + H+ + phosphate in the cytosol. [Acetyl-CoA carboxylase] phosphate phosphohydrolase, encoded by WP_000482226.1.
- Hydrogen peroxide + methanol → formaldehyde + 2 H2O in the cytosol. Peroxidase (Multiple Substrates) (EC 1.11.1.21, 1.11.1.6, 1.11.1.7), encoded by (WP_000019105.1 or SA63_RS14725 or SA63_RS19870) or (WP_000244731.1 or SA63_RS19870). Rhea 30694; KEGG R00602; MetaNetX MNXR103159.
- Secondary alcohol + NAD+ ⇌ H+ + Ketone + NADH in the cytosol. Secondary_alcohol:NAD+ oxidoreductase, encoded by SA63_RS06530 or SA63_RS07475 or WP_000864936.1 or SA63_RS19590 or WP_000152567.1.

Genes: WP_001092269.1, WP_000789870.1, SA63_RS19905, SA63_RS03045, WP_001219244.1, SA63_RS01370, WP_000357288.1, SA63_RS11420, WP_000651591.1, WP_000861341.1, WP_000969432.1, SA63_RS17135, WP_000068738.1, SA63_RS01850, SA63_RS06530, SA63_RS07475, SA63_RS19590, WP_000152567.1, WP_000864936.1, WP_000985574.1, WP_000217910.1, WP_000477840.1, SA63_RS08855, WP_000482226.1, WP_000019105.1, SA63_RS14725, SA63_RS19870, WP_000244731.1

Subsystem: Miscellaneous